Glycerophospholipid metabolism in an organism or community that the file does not name
Subsystem of iJM658 (Fxe/biomodels), a genome-scale metabolic model of an organism or community that the file does not name. It holds 55 reactions and 14 genes.

- H2O + GLYCEROCHO => GL3P + H + CHO in the cytosol. glycerophosphodiester phosphodiesterase (Glycerophosphoglycerol), encoded by CgS9114_12312 or CgS9114_14517.
- GL3P + NAD <=> H + NADH + T3P2 in the cytosol. glycerol-3-phosphate dehydrogenase, encoded by CgS9114_14862.
- H + NADPH + T3P2 => GL3P + NADP in the cytosol. glycerol-3-phosphate dehydrogenase, encoded by CgS9114_14862.
- 0.004 C140ACP + GL3P + 0.004 C161ACP + 0.438 C160ACP + 0.01 C180ACP + 0.544 C181ACP => ACP + AGLY3P in the cytosol. glycerol-3-phosphate O-acyltransferase, no gene assigned.
- 0.004 C140ACP + AGLY3P + 0.004 C161ACP + 0.438 C160ACP + 0.01 C180ACP + 0.544 C181ACP => ACP + PA in the cytosol. 1-acylglycerol-3-phosphate O-acyltransferase, encoded by CgS9114_08096.
- PA + CTP + H => CDPDG + PPi in the cytosol. phosphatidate cytidylyltransferase (cdsA), encoded by CgS9114_11647.
- GL3P + CDPDG => PGP + CMP + 100 H in the cytosol. CDP-diacylglycerol-glycerol-3-phosphate 3-phosphatidyltransferase (pgsA), encoded by CgS9114_11367 or CgS9114_06175.
- PGP + H2O + 250 H => PG + PI in the cytosol. phosphatidylglycerophosphatase (pgpA), no gene assigned.
- CDPDG + PG + H => CL + CMP in the cytosol. cardiolipin synthase (cls), encoded by CgS9114_00540.
- 2 PG => CL + 194 H + GL in the cytosol. cardiolipin synthase, encoded by CgS9114_00540.
- MYOI + CDPDG + 198 H <=> PIT + CMP in the cytosol. CDP-diacylglycerol--inositol 3-phosphatidyltransferase, no gene assigned.
- MAN6P + PIT => PI + H2O + PIM in the cytosol. synthesis of phosphatidyl inositol mannosides, no gene assigned.
- 1HDEC9EG3P + H2O <=> GL3P + HECEA + 2 H in the cytosol. Lysophospholipase L1 (2-acylglycerophosphotidate, n-C16:1) (periplasm) (EC 3.1.1.5), encoded by CgS9114_11552 or CgS9114_15049.
- 2ODEC11EG3P + H2O <=> GL3P + OCDCEA + 2 H in the cytosol. Lysophospholipase L2 (2-acylglycerophosphotidate, n-C18:1) (EC 3.1.1.5), encoded by CgS9114_11552 or CgS9114_15049.
- 2ODECG3P + H2O <=> OCDCA + GL3P + 2 H in the cytosol. Lysophospholipase L2 (2-acylglycerophosphotidate, n-C18:0) (EC 3.1.1.5), encoded by CgS9114_11552 or CgS9114_15049.
- H2O + 2DDECG3P <=> GL3P + 2 H + DDCAL in the cytosol. Lysophospholipase L2 (2-acylglycerophosphotidate, n-C12:0) (EC 3.1.1.5), encoded by CgS9114_11552 or CgS9114_15049.
- 1AGPEL120 + H2O <=> H + DDCAL + GLYCEROPE in the cytosol. Lysophospholipase L1 (2-acylglycerophosphoethanolamine, n-C12:0) (periplasm) (EC 3.1.1.5), encoded by CgS9114_11552 or CgS9114_15049.
- 2AGPE120 + H2O <=> H + DDCAL + GLYCEROPE in the cytosol. Lysophospholipase L2 (2-acylglycerophosphoethanolamine, n-C12:0) (EC 3.1.1.5), encoded by CgS9114_11552 or CgS9114_15049.
- 1DDECG3P + H2O <=> GL3P + 2 H + DDCAL in the cytosol. Lysophospholipase L1 (2-acylglycerophosphotidate, n-C12:0) (periplasm) (EC 3.1.1.5), encoded by CgS9114_11552 or CgS9114_15049.
- 2AGPG120 + H2O <=> G3PG + H + DDCAL in the cytosol. Lysophospholipase L2 (2-acylglycerophosphoglycerol, n-C12:0) (EC 3.1.1.5), encoded by CgS9114_11552 or CgS9114_15049.
- H2O + 1AGPG120 <=> G3PG + H + DDCAL in the cytosol. Lysophospholipase L1 (2-acylglycerophosphoglycerol, n-C12:0) (periplasm) (EC 3.1.1.5), encoded by CgS9114_11552 or CgS9114_15049.
- H2O + 1AGPG161 <=> HECEA + G3PG + H in the cytosol. Lysophospholipase L1 (2-acylglycerophosphoglycerol, n-C16:1) (periplasm) (EC 3.1.1.5), encoded by CgS9114_11552 or CgS9114_15049.
- 1AGPG181 + H2O <=> OCDCEA + G3PG + H in the cytosol. Lysophospholipase L1 (2-acylglycerophosphoglycerol, n-C18:1) (periplasm) (EC 3.1.1.5), encoded by CgS9114_11552 or CgS9114_15049.
- H2O + 2AGPG181 <=> OCDCEA + G3PG + H in the cytosol. Lysophospholipase L2 (2-acylglycerophosphoglycerol, n-C18:1) (EC 3.1.1.5), encoded by CgS9114_11552 or CgS9114_15049.
- H2O + 1AGPG141 <=> 2AGPE141 + G3PG + H in the cytosol. Lysophospholipase L1 (2-acylglycerophosphoglycerol, n-C14:1) (periplasm) (EC 3.1.1.5), encoded by CgS9114_11552 or CgS9114_15049.
- H2O + 1AGPE141 <=> 2AGPE141 + GLYCEROPE in the cytosol. Lysophospholipase L1 (2-acylglycerophosphoethanolamine, n-C14:1) (periplasm) (EC 3.1.1.5), encoded by CgS9114_11552 or CgS9114_15049.
- H2O + GLYCEROPE => GL3P + ETHAM + H in the cytosol. glycerophosphodiester phosphodiesterase (Glycerophosphoglycerol), encoded by CgS9114_12312 or CgS9114_14517.
- 1HDECG3P + H2O <=> HDCA + GL3P + 2 H in the cytosol. Lysophospholipase L1 (2-acylglycerophosphotidate, n-C16:0) (periplasm) (EC 3.1.1.5), encoded by CgS9114_11552 or CgS9114_15049.
- 2HDEC9EG3P + H2O <=> GL3P + HECEA + H in the cytosol. Lysophospholipase L2 (2-acylglycerophosphotidate, n-C16:1) (EC 3.1.1.5), encoded by CgS9114_11552 or CgS9114_15049.
- H2O + 1ODEC11EG3P <=> GL3P + OCDCEA + 2 H in the cytosol. Lysophospholipase L1 (2-acylglycerophosphotidate, n-C18:1) (periplasm) (EC 3.1.1.5), encoded by CgS9114_11552 or CgS9114_15049.
- 2TDECG3P + H2O <=> GL3P + 2 H + TTDCA in the cytosol. Lysophospholipase L2 (2-acylglycerophosphotidate, n-C14:0) (EC 3.1.1.5), encoded by CgS9114_11552 or CgS9114_15049.
- 1TDECG3P + H2O <=> GL3P + 2 H + TTDCA in the cytosol. Lysophospholipase L1 (2-acylglycerophosphotidate, n-C14:0) (periplasm) (EC 3.1.1.5), encoded by CgS9114_11552 or CgS9114_15049.
- H2O + 1ODECG3P <=> OCDCA + GL3P + 2 H in the cytosol. Lysophospholipase L1 (2-acylglycerophosphotidate, n-C18:0) (periplasm) (EC 3.1.1.5), encoded by CgS9114_11552 or CgS9114_15049.
- H2O + 2HDECG3P <=> HDCA + GL3P + 2 H in the cytosol. Lysophospholipase L2 (2-acylglycerophosphotidate, n-C16:0) (EC 3.1.1.5), encoded by CgS9114_11552 or CgS9114_15049.
- 2AGPE160 + H2O <=> HDCA + H + GLYCEROPE in the cytosol. Lysophospholipase L2 (2-acylglycerophosphoethanolamine, n-C16:0) (EC 3.1.1.5), encoded by CgS9114_11552 or CgS9114_15049.
- H2O + 1AGPG161 <=> HECEA + H + GLYCEROPE in the cytosol. Lysophospholipase L1 (2-acylglycerophosphoethanolamine, n-C16:1) (periplasm) (EC 3.1.1.5), encoded by CgS9114_11552 or CgS9114_15049.
- 1AGPG180 + H2O <=> OCDCEA + H + GLYCEROPE in the cytosol. Lysophospholipase L1 (2-acylglycerophosphoethanolamine, n-C18:1) (periplasm) (EC 3.1.1.5), encoded by CgS9114_11552 or CgS9114_15049.
- H2O + 1AGPE160 <=> HDCA + H + GLYCEROPE in the cytosol. Lysophospholipase L1 (2-acylglycerophosphoethanolamine, n-C16:0) (periplasm) (EC 3.1.1.5), encoded by CgS9114_11552 or CgS9114_15049.
- H2O + 2AGPE161 <=> HECEA + H + GLYCEROPE in the cytosol. Lysophospholipase L2 (2-acylglycerophosphoethanolamine, n-C16:1) (EC 3.1.1.5), encoded by CgS9114_11552 or CgS9114_15049.
- 1AGPE140 + H2O <=> H + TTDCA + GLYCEROPE in the cytosol. Lysophospholipase L1 (2-acylglycerophosphoethanolamine, n-C14:0) (periplasm) (EC 3.1.1.5), encoded by CgS9114_11552 or CgS9114_15049.
- H2O + 2AGPE140 <=> H + TTDCA + GLYCEROPE in the cytosol. Lysophospholipase L2 (2-acylglycerophosphoethanolamine, n-C14:0) (EC 3.1.1.5), encoded by CgS9114_11552 or CgS9114_15049.
- H2O + 2AGPE180 <=> OCDCA + H + GLYCEROPE in the cytosol. Lysophospholipase L2 (2-acylglycerophosphoethanolamine, n-C18:0) (EC 3.1.1.5), encoded by CgS9114_11552 or CgS9114_15049.
- 2AGPE181 + H2O <=> OCDCEA + H + GLYCEROPE in the cytosol. Lysophospholipase L2 (2-acylglycerophosphoethanolamine, n-C18:1) (EC 3.1.1.5), encoded by CgS9114_11552 or CgS9114_15049.
- 1AGPG180 + H2O <=> OCDCA + G3PG + H in the cytosol. Lysophospholipase L1 (2-acylglycerophosphoglycerol, n-C18:0) (periplasm) (EC 3.1.1.5), encoded by CgS9114_11552 or CgS9114_15049.
- H2O + 2AGPG180 <=> OCDCA + G3PG + H in the cytosol. Lysophospholipase L2 (2-acylglycerophosphoglycerol, n-C18:0) (EC 3.1.1.5), encoded by CgS9114_11552 or CgS9114_15049.
- 2AGPG160 + H2O <=> HDCA + G3PG + H in the cytosol. Lysophospholipase L2 (2-acylglycerophosphoglycerol, n-C16:0) (EC 3.1.1.5), encoded by CgS9114_11552 or CgS9114_15049.
- 1AGPG160 + H2O <=> HDCA + G3PG + H in the cytosol. Lysophospholipase L1 (2-acylglycerophosphoglycerol, n-C16:0) (periplasm) (EC 3.1.1.5), encoded by CgS9114_11552 or CgS9114_15049.
- H2O + 2AGPG140 <=> G3PG + H + TTDCA in the cytosol. Lysophospholipase L2 (2-acylglycerophosphoglycerol, n-C14:0) (EC 3.1.1.5), encoded by CgS9114_11552 or CgS9114_15049.
- H2O + 1AGPG140 <=> G3PG + H + TTDCA in the cytosol. Lysophospholipase L1 (2-acylglycerophosphoglycerol, n-C14:0) (periplasm) (EC 3.1.1.5), encoded by CgS9114_11552 or CgS9114_15049.
- 2AGPG161 + H2O <=> HECEA + G3PG + H in the cytosol. Lysophospholipase L2 (2-acylglycerophosphoglycerol, n-C16:1) (EC 3.1.1.5), encoded by CgS9114_11552 or CgS9114_15049.
- APOACP + COA => ACP + H + PAP in the cytosol. acyl-carrier protein synthase (EC 2.7.8.7), encoded by CgS9114_12005.
- dCMP + H2O => PI + DC in the cytosol. 2'-Deoxycytidine 5'-monophosphate phosphohydrolase, encoded by (CgS9114_04847 or CgS9114_04480) or CgS9114_01290.
- H2O + UMP => URI + PI in the cytosol. Uridine 5'-monophosphate phosphohydrolase, encoded by (CgS9114_04847 or CgS9114_04480) or CgS9114_01290.
- 1TDEC7EG3P + H2O => GL3P + 2AGPE141 + H in the cytosol. Lysophospholipase L1 (2-acylglycerophosphotidate, n-C14:1) (periplasm) (EC 3.1.1.5), encoded by CgS9114_11552 or CgS9114_15049.
- H2O + 2TDEC7EG3P => GL3P + 2AGPE141 + H in the cytosol. Lysophospholipase L2 (2-acylglycerophosphotidate, n-C14:1) (EC 3.1.1.5), encoded by CgS9114_11552 or CgS9114_15049.